592028.3 (emmamglass/ProbioticsAndWomensHealth): genome-scale metabolic model of Dialister invisus DSM 15470
File 592028.3.sbml in the GitHub repository emmamglass/ProbioticsAndWomensHealth.

The model has 838 reactions, 906 metabolites and 534 genes. Metabolites by compartment: cytosol 854, extracellular 52.
The model file names no subsystems; reactions are grouped by the subsystem or pathway that their identifiers have in BiGG, VMH, KEGG or MetaCyc, so a group may be only a fragment of its pathway.

Subsystems (reactions, genes):
- Reactions with no subsystem: 77, 59
- Purine metabolism: 70, 65
- Pyrimidine metabolism: 65, 41
- Exchange and demand reactions: 53, 0
- Transport: 45, 0
- Porphyrin and chlorophyll metabolism: 44, 47
- Fatty acid biosynthesis: 33, 8
- Glycine, serine and threonine metabolism: 20, 22
- Lipopolysaccharide biosynthesis: 19, 24
- Arginine and proline metabolism: 16, 18
- One carbon pool by folate: 16, 10
- Glycolysis / Gluconeogenesis: 16, 20
- Nicotinate and nicotinamide metabolism: 14, 17
- Cysteine and methionine metabolism: 14, 18
- Folate biosynthesis: 13, 9
- Alanine, aspartate and glutamate metabolism: 13, 14
- Lysine biosynthesis: 12, 15
- Terpenoid backbone biosynthesis: 11, 9
- Glycerophospholipid metabolism: 11, 10
- Pentose phosphate pathway: 10, 15
- Phenylalanine, tyrosine and tryptophan biosynthesis: 10, 17
- Pantothenate and CoA biosynthesis: 10, 8
- Riboflavin metabolism: 9, 9
- Valine, leucine and isoleucine degradation: 9, 9
- Ubiquinone and other terpenoid-quinone biosynthesis: 9, 9
- Amino sugar and nucleotide sugar metabolism: 8, 7
- Drug metabolism - other enzymes: 8, 9
- Pyruvate metabolism: 8, 13
- Glycerolipid metabolism: 8, 8
- Vitamin B6 metabolism: 8, 4
- Methane metabolism: 8, 7
- Phenylalanine metabolism: 7, 15
- Thiamine metabolism: 7, 8
- Galactose metabolism: 7, 7
- Fatty Acid Degradation: 6, 4
- Fructose and mannose metabolism: 6, 9
- Glyoxylate and dicarboxylate metabolism: 6, 6
- Biotin metabolism: 6, 6
- Peptidoglycan biosynthesis: 6, 10
- Selenocompound metabolism: 5, 11
- Nitrogen metabolism: 4, 9
- Chloroalkane and chloroalkene degradation: 4, 6
- Tryptophan metabolism: 4, 5
- Pentose and glucuronate interconversions: 4, 4
- Benzoate degradation: 4, 3
- Glutathione metabolism: 3, 2
- Carbon fixation in photosynthetic organisms: 3, 4
- fatty acid beta-oxidation II (peroxisome): 3, 2
- Citrate cycle (TCA cycle): 3, 6
- D-Alanine metabolism: 3, 3
- D-Arginine and D-ornithine metabolism: 3, 2
- Aminobenzoate degradation: 3, 5
- Ether lipid metabolism: 3, 3
- Nitrotoluene degradation: 3, 1
- Xylene degradation: 3, 2
- D-Glutamine and D-glutamate metabolism: 3, 3
- Drug metabolism - cytochrome P450: 3, 1
- Butirosin and neomycin biosynthesis: 2, 3
- Sulfur metabolism: 2, 3
- beta-Alanine metabolism: 2, 2
- Limonene and pinene degradation: 2, 3
- Caprolactam degradation: 2, 3
- Histidine metabolism: 2, 2
- Aminoacyl-tRNA biosynthesis: 2, 3
- Styrene degradation: 2, 4
- Tyrosine metabolism: 2, 2
- C5-Branched dibasic acid metabolism: 2, 1
- Propanoate metabolism: 2, 3
- Butanoate metabolism: 2, 1
- Naphthalene degradation: 2, 1
- Valine, leucine and isoleucine biosynthesis: 2, 0
- pyoverdine I biosynthesis: 2, 0
- cyanate degradation: 1, 1
- superpathway of (Kdo)2-lipid A biosynthesis: 1, 1
- Biosynthesis of ansamycins: 1, 2
- Kdo transfer to lipid IVA III (Chlamydia): 1, 3
- Starch and sucrose metabolism: 1, 1
- Lysine degradation: 1, 1
- Biosynthesis of unsaturated fatty acids: 1, 1
- Fatty acid elongation: 1, 1
- Ascorbate and aldarate metabolism: 1, 1
- Phenylpropanoid biosynthesis: 1, 1
- Steroid biosynthesis: 1, 1
- N-Glycan biosynthesis: 1, 1
- enterobacterial common antigen biosynthesis: 1, 1
- S-methyl-5'-thioadenosine degradation III: 1, 1
- Chlorocyclohexane and chlorobenzene degradation: 1, 1
- molybdenum cofactor biosynthesis: 1, 1
- Synthesis and degradation of ketone bodies: 1, 1
- Sphingolipid metabolism: 1, 1
- Steroid hormone biosynthesis: 1, 1
- Taurine and hypotaurine metabolism: 1, 1
- Metabolism of xenobiotics by cytochrome P450: 1, 1
- Retinol metabolism: 1, 1
- nitrate reduction I (denitrification): 1, 0
- nitrate reduction V (assimilatory): 1, 0
- L-methionine biosynthesis IV (archaea): 1, 0
- L-lysine biosynthesis I: 1, 0
- nitrite-dependent anaerobic methane oxidation: 1, 0
- assimilatory sulfate reduction II: 1, 0
- iron reduction and absorption: 1, 0

Biomass reaction Biomass Reaction: 0.4 Protein biosynthesis + 0.15 RNA transcription + 0.05 DNA replication + 0.05 Lipid + 0.2 Cofactor Pool + 20 H2O + 20 ATP => Biomass + 20 ADP + 20 Phosphate